# Metabolic pathways - Pseudomonas sp. MT-1 (part 3 of 8)
KEGG pathway psmt01100
Organism: Pseudomonas sp. MT-1 (Prokaryotes > Bacteria > other Gammaproteobacteria > Pseudomonas)
Derived from the reference map by orthology, which does not show that the pathway is active here.

[Ubiquinone biosynthesis, O2-independent, prokaryotes, chorismate (+ polyprenyl-PP) => ubiquinol (module M00989, complete in this genome)]
Step 2: 4-Hydroxybenzoate + all-trans-Polyprenyl diphosphate <=> 4-Hydroxy-3-polyprenylbenzoate. Reaction R05000 (MT1_4410), as in step 2 of module M00117.
Step 3: 4-Hydroxy-3-polyprenylbenzoate <=> 2-Polyprenylphenol. Reaction R04985 (MT1_4241, MT1_1085), as in step 3 of module M00117.
Step 4: 2-Polyprenylphenol <=> 2-Polyprenyl-6-hydroxyphenol. 2-Polyprenylphenol + Prephenate + Acceptor <=> 2-Polyprenyl-6-hydroxyphenol + Phenylpyruvate + CO2 + Reduced acceptor (R13439, EC 1.97.1.15). Catalysed by 2-(all-trans-polyprenyl)phenol 6-hydroxylase (prephenate) UbiU: MT1_3887; 2-(all-trans-polyprenyl)phenol 6-hydroxylase (prephenate) UbiV: MT1_3886.
Step 5: 2-Polyprenyl-6-hydroxyphenol <=> 2-Polyprenyl-6-methoxyphenol. Reaction R08769 (MT1_2746), as in step 5 of module M00117.
Step 6: 2-Polyprenyl-6-methoxyphenol <=> 2-Methoxy-6-all-trans-polyprenyl-1,4-benzoquinol. 2-Polyprenyl-6-methoxyphenol + Prephenate + Acceptor <=> 2-Methoxy-6-all-trans-polyprenyl-1,4-benzoquinol + Phenylpyruvate + CO2 + Reduced acceptor (R13440, EC 1.97.1.15). Catalysed by 2-(all-trans-polyprenyl)phenol 6-hydroxylase (prephenate) UbiU: MT1_3887; 2-(all-trans-polyprenyl)phenol 6-hydroxylase (prephenate) UbiV: MT1_3886.
Step 7: 2-Methoxy-6-all-trans-polyprenyl-1,4-benzoquinol <=> 5-Methoxy-2-methyl-3-(all-trans-polyprenyl)benzene-1,4-diol. Reaction R09737 (MT1_0041), as in step 7 of module M00117.
Step 8: 5-Methoxy-2-methyl-3-(all-trans-polyprenyl)benzene-1,4-diol <=> 3-Demethylubiquinol. 5-Methoxy-2-methyl-3-(all-trans-polyprenyl)benzene-1,4-diol + Prephenate + Acceptor <=> 3-Demethylubiquinol + Phenylpyruvate + CO2 + Reduced acceptor (R13441, EC 1.97.1.15). Catalysed by 2-(all-trans-polyprenyl)phenol 6-hydroxylase (prephenate) UbiU: MT1_3887; 2-(all-trans-polyprenyl)phenol 6-hydroxylase (prephenate) UbiV: MT1_3886.
Step 9: 3-Demethylubiquinol <=> Ubiquinol. Reaction R12657 (MT1_2746), as in step 9 of module M00117.

[PreQ1 biosynthesis, GTP => 7-Aminomethyl-7-deazaguanine (module M00988, complete in this genome)]
Step 1: GTP <=> Formamidopyrimidine nucleoside triphosphate. Reaction R00428 (MT1_2363, MT1_2688), as in step 1 of module M00126.
Step 2: Formamidopyrimidine nucleoside triphosphate <=> 2,5-Diaminopyrimidine nucleoside triphosphate. Reaction R05046 (MT1_2363, MT1_2688), as in step 2 of module M00126.
Step 3: 2,5-Diaminopyrimidine nucleoside triphosphate <=> 2,5-Diamino-6-(5'-triphosphoryl-3',4'-trihydroxy-2'-oxopentyl)-amino-4-oxopyrimidine. Reaction R05048 (MT1_2363, MT1_2688), as in step 3 of module M00126.
Step 4: 2,5-Diamino-6-(5'-triphosphoryl-3',4'-trihydroxy-2'-oxopentyl)-amino-4-oxopyrimidine <=> 7,8-Dihydroneopterin 3'-triphosphate. Reaction R04639 (MT1_2363, MT1_2688), as in step 4 of module M00126.
Step 5: 7,8-Dihydroneopterin 3'-triphosphate <=> 6-Carboxy-5,6,7,8-tetrahydropterin. 7,8-Dihydroneopterin 3'-triphosphate + H2O <=> 6-Carboxy-5,6,7,8-tetrahydropterin + Acetaldehyde + Triphosphate (R09959, EC 4.1.2.50). Catalysed by 6-pyruvoyltetrahydropterin/6-carboxytetrahydropterin synthase: MT1_2627.
Step 6: 6-Carboxy-5,6,7,8-tetrahydropterin <=> 7-Carboxy-7-carbaguanine. 6-Carboxy-5,6,7,8-tetrahydropterin <=> 7-Carboxy-7-carbaguanine + Ammonia (R10002, EC 4.3.99.3). Catalysed by 7-carboxy-7-deazaguanine synthase: MT1_3174.
Step 7: 7-Carboxy-7-carbaguanine <=> 7-Cyano-7-carbaguanine. 2 ATP + Ammonia + 7-Carboxy-7-carbaguanine <=> 2 AMP + 2 Diphosphate + 7-Cyano-7-carbaguanine (R09978, EC 6.3.4.20). Catalysed by 7-cyano-7-deazaguanine synthase: MT1_3173.
Step 8: 7-Cyano-7-carbaguanine <=> 7-Aminomethyl-7-carbaguanine. 7-Aminomethyl-7-carbaguanine + 2 NADP+ <=> 7-Cyano-7-carbaguanine + 2 NADPH + 2 H+ (R07605, EC 1.7.1.13). Catalysed by 7-cyano-7-deazaguanine reductase: MT1_2843.

[Methylcitrate cycle (module M00982, complete in this genome)]
Step 1: Oxaloacetate + Propanoyl-CoA <=> 2-Methylcitrate. 2-Methylcitrate + CoA <=> Propanoyl-CoA + Oxaloacetate + H2O (R00931, EC 2.3.3.5). Catalysed by 2-methylcitrate synthase: MT1_2078.
Step 2: 2-Methylcitrate <=> 2-Methyl-trans-aconitate. 2-Methylcitrate <=> 2-Methyl-trans-aconitate + H2O (R11263, EC 4.2.1.117). Catalysed by 2-methylcitrate dehydratase (2-methyl-trans-aconitate forming): MT1_2079.
Step 3: 2-Methyl-trans-aconitate <=> (Z)-But-2-ene-1,2,3-tricarboxylate (R11264, EC 5.3.3.-). Catalysed by 2-methylaconitate isomerase: MT1_2080.
Step 4: (Z)-But-2-ene-1,2,3-tricarboxylate <=> (2S,3R)-3-Hydroxybutane-1,2,3-tricarboxylate. (2S,3R)-3-Hydroxybutane-1,2,3-tricarboxylate <=> (Z)-But-2-ene-1,2,3-tricarboxylate + H2O (R04425, EC 4.2.1.99). Catalysed by aconitate hydratase 2 / 2-methylisocitrate dehydratase: MT1_2535; aconitate hydratase A / 2-methylisocitrate dehydratase: MT1_2640.
Step 5: (2S,3R)-3-Hydroxybutane-1,2,3-tricarboxylate <=> Succinate. (2S,3R)-3-Hydroxybutane-1,2,3-tricarboxylate <=> Pyruvate + Succinate (R00409, EC 4.1.3.30). Catalysed by isocitrate/methylisocitrate lyase: MT1_2089; methylisocitrate lyase: MT1_2077.
Step 6: Succinate <=> Fumarate. Reaction R02164 (MT1_2020, MT1_2021, MT1_2018, MT1_2019), as in step 8 of module M00009.
Step 7: Fumarate <=> (S)-Malate. Reaction R01082 (MT1_3603, MT1_2858), as in step 9 of module M00009.
Step 8: (S)-Malate <=> Oxaloacetate. Reaction R00361 (MT1_3645), as in step 10 of module M00009.

[Shikimate pathway, phosphoenolpyruvate + erythrose-4P => chorismate (module M00022, complete in this genome)]
Step 1: Phosphoenolpyruvate + D-Erythrose 4-phosphate <=> 2-Dehydro-3-deoxy-D-arabino-heptonate 7-phosphate. Phosphoenolpyruvate + D-Erythrose 4-phosphate + H2O <=> 2-Dehydro-3-deoxy-D-arabino-heptonate 7-phosphate + Orthophosphate (R01826, EC 2.5.1.54). Catalysed by 3-deoxy-7-phosphoheptulonate synthase: MT1_1849, MT1_2067, MT1_2992.
Step 2: 2-Dehydro-3-deoxy-D-arabino-heptonate 7-phosphate <=> 3-Dehydroquinate. 2-Dehydro-3-deoxy-D-arabino-heptonate 7-phosphate <=> 3-Dehydroquinate + Orthophosphate (R03083, EC 4.2.3.4). Catalysed by 3-dehydroquinate synthase: MT1_4226.
Step 3: 3-Dehydroquinate <=> 3-Dehydroshikimate. 3-Dehydroquinate <=> 3-Dehydroshikimate + H2O (R03084, EC 4.2.1.10). Catalysed by 3-dehydroquinate dehydratase II: MT1_1329.
Step 4: 3-Dehydroshikimate <=> Shikimate. Shikimate + NADP+ <=> 3-Dehydroshikimate + NADPH + H+ (R02413, EC 1.1.1.25). Catalysed by shikimate dehydrogenase: MT1_0269.
Step 5: Shikimate <=> Shikimate 3-phosphate. ATP + Shikimate <=> ADP + Shikimate 3-phosphate (R02412, EC 2.7.1.71). Catalysed by shikimate kinase: MT1_4227.
Step 6: Shikimate 3-phosphate <=> 5-O-(1-Carboxyvinyl)-3-phosphoshikimate. Phosphoenolpyruvate + Shikimate 3-phosphate <=> Orthophosphate + 5-O-(1-Carboxyvinyl)-3-phosphoshikimate (R03460, EC 2.5.1.19). Catalysed by cyclohexadieny/prephenate dehydrogenase / 3-phosphoshikimate 1-carboxyvinyltransferase: MT1_2694.
Step 7: 5-O-(1-Carboxyvinyl)-3-phosphoshikimate <=> Chorismate. 5-O-(1-Carboxyvinyl)-3-phosphoshikimate <=> Chorismate + Orthophosphate (R01714, EC 4.2.3.5). Catalysed by chorismate synthase: MT1_2681.

[Pyridoxal phosphate biosynthesis, erythrose-4P => pyridoxal-P (module M00124, complete in this genome)]
Step 1: D-Erythrose 4-phosphate <=> 4-Phospho-D-erythronate. D-Erythrose 4-phosphate + NAD+ + H2O <=> 4-Phospho-D-erythronate + NADH + H+ (R01825, EC 1.2.1.72). Catalysed by D-erythrose 4-phosphate dehydrogenase: MT1_0797.
Step 2: 4-Phospho-D-erythronate <=> 2-Oxo-3-hydroxy-4-phosphobutanoate. 4-Phospho-D-erythronate + NAD+ <=> 2-Oxo-3-hydroxy-4-phosphobutanoate + NADH + H+ (R04210, EC 1.1.1.290). Catalysed by erythronate-4-phosphate dehydrogenase: MT1_2667.
Step 3: 2-Oxo-3-hydroxy-4-phosphobutanoate <=> O-Phospho-4-hydroxy-L-threonine. O-Phospho-4-hydroxy-L-threonine + 2-Oxoglutarate <=> 2-Oxo-3-hydroxy-4-phosphobutanoate + L-Glutamate (R05085, EC 2.6.1.52). Catalysed by phosphoserine aminotransferase: MT1_2399, MT1_2697.
Step 4: O-Phospho-4-hydroxy-L-threonine <=> 2-Amino-3-oxo-4-phosphonooxybutyrate. O-Phospho-4-hydroxy-L-threonine + NAD+ <=> 2-Amino-3-oxo-4-phosphonooxybutyrate + NADH + H+ (R05681, EC 1.1.1.262). Catalysed by 4-hydroxythreonine-4-phosphate dehydrogenase: MT1_4182.
Step 5: 2-Amino-3-oxo-4-phosphonooxybutyrate <=> 3-Amino-2-oxopropyl phosphate. 2-Amino-3-oxo-4-phosphonooxybutyrate <=> 3-Amino-2-oxopropyl phosphate + CO2 (R07406, EC 1.1.1.262). Catalysed by 4-hydroxythreonine-4-phosphate dehydrogenase: MT1_4182.
Step 6: 3-Amino-2-oxopropyl phosphate <=> Pyridoxine phosphate. 3-Amino-2-oxopropyl phosphate + 1-Deoxy-D-xylulose 5-phosphate <=> Pyridoxine phosphate + Orthophosphate + 2 H2O (R05838, EC 2.6.99.2). Catalysed by pyridoxine 5-phosphate synthase: MT1_3513.
Step 7: Pyridoxine phosphate <=> Pyridoxal phosphate. Pyridoxine phosphate + Oxygen <=> Hydrogen peroxide + Pyridoxal phosphate (R00278, EC 1.4.3.5). Catalysed by pyridoxamine 5'-phosphate oxidase: MT1_3354.

[UDP-MurNAc biosynthesis, Fru-6P => UDP-MurNAc (module M00995, complete in this genome)]
Step 1: D-Fructose 6-phosphate <=> D-Glucosamine 6-phosphate. L-Glutamine + D-Fructose 6-phosphate <=> L-Glutamate + D-Glucosamine 6-phosphate (R00768, EC 2.6.1.16). Catalysed by glutamine---fructose-6-phosphate transaminase (isomerizing): MT1_0316.
Step 2: D-Glucosamine 6-phosphate <=> alpha-D-Glucosamine 1-phosphate. alpha-D-Glucosamine 1-phosphate <=> D-Glucosamine 6-phosphate (R02060, EC 5.4.2.10). Catalysed by phosphoglucosamine mutase: MT1_3695.
Step 3: alpha-D-Glucosamine 1-phosphate <=> N-Acetyl-alpha-D-glucosamine 1-phosphate. Acetyl-CoA + alpha-D-Glucosamine 1-phosphate <=> CoA + N-Acetyl-alpha-D-glucosamine 1-phosphate (R05332, EC 2.3.1.157). Catalysed by bifunctional UDP-N-acetylglucosamine pyrophosphorylase / glucosamine-1-phosphate N-acetyltransferase: MT1_0314.
Step 4: N-Acetyl-alpha-D-glucosamine 1-phosphate <=> UDP-N-acetyl-alpha-D-glucosamine. UTP + N-Acetyl-alpha-D-glucosamine 1-phosphate <=> Diphosphate + UDP-N-acetyl-alpha-D-glucosamine (R00416, EC 2.7.7.23). Catalysed by bifunctional UDP-N-acetylglucosamine pyrophosphorylase / glucosamine-1-phosphate N-acetyltransferase: MT1_0314.
Step 5: UDP-N-acetyl-alpha-D-glucosamine <=> UDP-N-acetyl-3-(1-carboxyvinyl)-D-glucosamine. Phosphoenolpyruvate + UDP-N-acetyl-alpha-D-glucosamine <=> UDP-N-acetyl-3-(1-carboxyvinyl)-D-glucosamine + Orthophosphate (R00660, EC 2.5.1.7). Catalysed by UDP-N-acetylglucosamine 1-carboxyvinyltransferase: MT1_1264.
Step 6: UDP-N-acetyl-3-(1-carboxyvinyl)-D-glucosamine <=> UDP-N-acetylmuramate. UDP-N-acetylmuramate + NAD+ <=> UDP-N-acetyl-3-(1-carboxyvinyl)-D-glucosamine + NADH + H+ (R03191, EC 1.3.1.98). Catalysed by UDP-N-acetylmuramate dehydrogenase: MT1_3244. Alternatively: UDP-N-acetylmuramate + NADP+ <=> UDP-N-acetyl-3-(1-carboxyvinyl)-D-glucosamine + NADPH + H+ (R03192, EC 1.3.1.98). Catalysed by UDP-N-acetylmuramate dehydrogenase: MT1_3244.

[Tryptophan biosynthesis, chorismate => tryptophan (module M00023, complete in this genome)]
Step 1: Chorismate <=> Anthranilate. Chorismate + Ammonia <=> Anthranilate + Pyruvate + H2O (R00985, EC 4.1.3.27). Catalysed by anthranilate synthase component I: MT1_4165; anthranilate synthase component II: MT1_4163. Alternatively: Chorismate + L-Glutamine <=> Anthranilate + Pyruvate + L-Glutamate (R00986, EC 4.1.3.27). Catalysed by anthranilate synthase component I: MT1_4165; anthranilate synthase component II: MT1_4163.
Step 2: Anthranilate <=> N-(5-Phospho-D-ribosyl)anthranilate. N-(5-Phospho-D-ribosyl)anthranilate + Diphosphate <=> Anthranilate + 5-Phospho-alpha-D-ribose 1-diphosphate (R01073, EC 2.4.2.18). Catalysed by anthranilate phosphoribosyltransferase: MT1_4162.
Step 3: N-(5-Phospho-D-ribosyl)anthranilate <=> 1-(2-Carboxyphenylamino)-1-deoxy-D-ribulose 5-phosphate (R03509, EC 5.3.1.24). Catalysed by phosphoribosylanthranilate isomerase: MT1_1935.
Step 4: 1-(2-Carboxyphenylamino)-1-deoxy-D-ribulose 5-phosphate <=> Indoleglycerol phosphate. 1-(2-Carboxyphenylamino)-1-deoxy-D-ribulose 5-phosphate <=> Indoleglycerol phosphate + CO2 + H2O (R03508, EC 4.1.1.48). Catalysed by indole-3-glycerol phosphate synthase: MT1_4161.
Step 5: Indoleglycerol phosphate <=> L-Tryptophan. L-Serine + Indoleglycerol phosphate <=> L-Tryptophan + D-Glyceraldehyde 3-phosphate + H2O (R02722, EC 4.2.1.20). Catalysed by tryptophan synthase alpha chain: MT1_0231; tryptophan synthase beta chain: MT1_0230.

[Ornithine biosynthesis, glutamate => ornithine (module M00028, complete in this genome)]
Step 1: L-Glutamate <=> N-Acetyl-L-glutamate. Acetyl-CoA + L-Glutamate <=> CoA + N-Acetyl-L-glutamate (R00259, EC 2.3.1.1). Catalysed by glutamate N-acetyltransferase / amino-acid N-acetyltransferase: MT1_1397; amino-acid N-acetyltransferase: MT1_0535.
Step 2: N-Acetyl-L-glutamate <=> N-Acetyl-L-glutamate 5-phosphate. ATP + N-Acetyl-L-glutamate <=> ADP + N-Acetyl-L-glutamate 5-phosphate (R02649, EC 2.7.2.8). Catalysed by acetylglutamate kinase: MT1_4368.
Step 3: N-Acetyl-L-glutamate 5-phosphate <=> N-Acetyl-L-glutamate 5-semialdehyde. N-Acetyl-L-glutamate 5-semialdehyde + Orthophosphate + NADP+ <=> N-Acetyl-L-glutamate 5-phosphate + NADPH + H+ (R03443, EC 1.2.1.38). Catalysed by N-acetyl-gamma-glutamyl-phosphate reductase: MT1_4151.
Step 4: N-Acetyl-L-glutamate 5-semialdehyde <=> N-Acetylornithine. N-Acetylornithine + 2-Oxoglutarate <=> N-Acetyl-L-glutamate 5-semialdehyde + L-Glutamate (R02283, EC 2.6.1.11). Catalysed by acetylornithine/N-succinyldiaminopimelate aminotransferase: MT1_2280.
Step 5: N-Acetylornithine <=> L-Ornithine. N-Acetylornithine + H2O <=> Acetate + L-Ornithine (R00669, EC 3.5.1.16). Catalysed by acetylornithine deacetylase: MT1_0534. Alternatively: N-Acetylornithine + L-Glutamate <=> L-Ornithine + N-Acetyl-L-glutamate (R02282, EC 2.3.1.35). Catalysed by glutamate N-acetyltransferase / amino-acid N-acetyltransferase: MT1_1397.

[Threonine biosynthesis, aspartate => homoserine => threonine (module M00018, complete in this genome)]
Step 1: L-Aspartate <=> 4-Phospho-L-aspartate. Reaction R00480 (MT1_0078, MT1_1891), as in step 1 of module M00016.
Step 2: 4-Phospho-L-aspartate <=> L-Aspartate 4-semialdehyde. Reaction R02291 (MT1_1932), as in step 2 of module M00016.
Step 3: L-Aspartate 4-semialdehyde <=> L-Homoserine. L-Homoserine + NAD+ <=> L-Aspartate 4-semialdehyde + NADH + H+ (R01773, EC 1.1.1.3). Catalysed by homoserine dehydrogenase: MT1_3547. Alternatively: L-Homoserine + NADP+ <=> L-Aspartate 4-semialdehyde + NADPH + H+ (R01775, EC 1.1.1.3). Catalysed by homoserine dehydrogenase: MT1_3547.
Step 4: L-Homoserine <=> O-Phospho-L-homoserine. ATP + L-Homoserine <=> ADP + O-Phospho-L-homoserine (R01771, EC 2.7.1.39). Catalysed by phosphoserine / homoserine phosphotransferase: MT1_2071; homoserine kinase type II: MT1_0178.
Step 5: O-Phospho-L-homoserine <=> L-Threonine. O-Phospho-L-homoserine + H2O <=> L-Threonine + Orthophosphate (R01466, EC 4.2.3.1). Catalysed by threonine synthase: MT1_3546.

[Lycopene biosynthesis, geranylgeranyl-PP => lycopene (module M00097, complete in this genome)]
Step 1: Geranylgeranyl diphosphate <=> Prephytoene diphosphate. 2 Geranylgeranyl diphosphate <=> Diphosphate + Prephytoene diphosphate (R02065, EC 2.5.1.32). Catalysed by 15-cis-phytoene synthase: MT1_0864.
Step 2: Prephytoene diphosphate <=> 15-cis-Phytoene. Prephytoene diphosphate <=> Diphosphate + 15-cis-Phytoene (R04218, EC 2.5.1.32). Catalysed by 15-cis-phytoene synthase: MT1_0864.
Step 3: 15-cis-Phytoene <=> 15,9'-dicis-Phytofluene. Reaction R09653. No gene is listed for this step.
Step 4: 15,9'-dicis-Phytofluene <=> 9,15,9'-tricis-zeta-Carotene. Reaction R09654. No gene is listed for this step.
Step 5: 9,15,9'-tricis-zeta-Carotene <=> 9,9'-dicis-zeta-Carotene. Reaction R09655. No gene is listed for this step.
Step 6: 9,9'-dicis-zeta-Carotene <=> 7,9,9'-tricis-Neurosporene. Reaction R09656. No gene is listed for this step.
Step 7: 7,9,9'-tricis-Neurosporene <=> 7,9,7',9'-tetracis-Lycopene. Reaction R09658. No gene is listed for this step.
Step 8: 7,9,7',9'-tetracis-Lycopene <=> Lycopene. Reaction R07512. No gene is listed for this step.
Step 9: From the product of step 2: 15-cis-Phytoene <=> all-trans-Phytofluene. 15-cis-Phytoene + Acceptor <=> all-trans-Phytofluene + Reduced acceptor (R09692, EC 1.3.99.28, 1.3.99.29, 1.3.99.31). Catalysed by phytoene desaturase: MT1_0863.
Step 10: all-trans-Phytofluene <=> all-trans-zeta-Carotene. all-trans-Phytofluene + Acceptor <=> all-trans-zeta-Carotene + Reduced acceptor (R04787, EC 1.3.99.28, 1.3.99.29, 1.3.99.31). Catalysed by phytoene desaturase: MT1_0863.
Step 11: all-trans-zeta-Carotene <=> all-trans-Neurosporene. all-trans-zeta-Carotene + Reduced acceptor + Oxygen <=> all-trans-Neurosporene + 2 H2O + Acceptor (R04798, EC 1.3.99.26, 1.3.99.28, 1.3.99.31). Catalysed by phytoene desaturase: MT1_0863.
Step 12: all-trans-Neurosporene <=> Lycopene. all-trans-Neurosporene + Reduced acceptor + Oxygen <=> Lycopene + Acceptor + 2 H2O (R04800, EC 1.3.99.26, 1.3.99.31). Catalysed by phytoene desaturase: MT1_0863.

[Denitrification, nitrate => nitrogen (module M00529, complete in this genome)]
Step 1: Nitrate <=> Nitrite. Nitrite + Acceptor + H2O <=> Nitrate + Reduced acceptor (R00798, EC 1.7.99.-). Catalysed by nitrate reductase / nitrite oxidoreductase, alpha subunit: MT1_4076; nitrate reductase / nitrite oxidoreductase, beta subunit: MT1_4075; assimilatory nitrate reductase catalytic subunit: MT1_1966; nitrate reductase gamma subunit: MT1_4073; nitrate reductase (cytochrome): MT1_3073; nitrate reductase (cytochrome), electron transfer subunit: MT1_3074.
  Alternative to step 1: Nitrate <=> Nitrite. 2 Ferrocytochrome + Nitrate <=> 2 Ferricytochrome + Nitrite + H2O (R03071, EC 1.9.6.1). Catalysed by nitrate reductase (cytochrome): MT1_3073.
Step 2: Nitrite <=> Nitric oxide. Nitric oxide + H2O + Ferricytochrome c <=> Nitrite + Ferrocytochrome c + H+ (R00783, EC 1.7.2.1). Catalysed by nitrite reductase (NO-forming) / hydroxylamine reductase: MT1_3899. Alternatively: Nitric oxide + H2O + Oxidized azurin <=> Nitrite + Reduced azurin + H+ (R00785, EC 1.7.2.1). Catalysed by nitrite reductase (NO-forming) / hydroxylamine reductase: MT1_3899.
Step 3: Nitric oxide <=> Nitrous oxide. 2 Nitric oxide + 2 Ferrocytochrome c + 2 H+ <=> Nitrous oxide + 2 Ferricytochrome c + H2O (R00294, EC 1.7.2.5). Catalysed by nitric oxide reductase subunit C: MT1_4020.
Step 4: Nitrous oxide <=> Nitrogen. Nitrogen + 2 Ferricytochrome c + H2O <=> Nitrous oxide + 2 Ferrocytochrome c + 2 H+ (R02804, EC 1.7.2.4). Catalysed by nitrous-oxide reductase: MT1_3921.

[Pyrimidine deoxyribonucleotide biosynthesis, UDP => dTTP (module M00938, complete in this genome)]
Step 1: UDP <=> dUDP. Reaction R02018 (MT1_0181, MT1_1711, MT1_1710), as in step 7 of module M00053.
Step 2: dUDP <=> dUTP. Reaction R02331 (MT1_1567), as in step 8 of module M00053.
Step 3: dUTP <=> dUMP. dUTP + H2O <=> dUMP + Diphosphate (R02100, EC 3.6.1.23). Catalysed by dUTP diphosphatase: MT1_4366.
Step 4: dUMP <=> dTMP. dUMP + 5,10-Methylenetetrahydrofolate <=> Dihydrofolate + dTMP (R02101, EC 2.1.1.45). Catalysed by thymidylate synthase: MT1_4419.
Step 5: dTMP <=> dTDP. ATP + dTMP <=> ADP + dTDP (R02094, EC 2.7.4.9). Catalysed by dTMP kinase: MT1_3229.
Step 6: dTDP <=> dTTP. ATP + dTDP <=> ADP + dTTP (R02093, EC 2.7.4.6). Catalysed by nucleoside-diphosphate kinase: MT1_1567.

[Adenine ribonucleotide degradation, AMP => Urate (module M00958, complete in this genome)]
Step 1: AMP <=> IMP. Reaction R00181. No gene is listed for this step.
Step 2: IMP <=> Inosine. IMP + H2O <=> Inosine + Orthophosphate (R01126, EC 3.1.3.5, 3.1.3.-). Catalysed by 5'-nucleotidase: MT1_0240; 5'/3'-nucleotidase: MT1_1622, MT1_3311; GMP/IMP 5'-nucleotidase: MT1_0574.
Step 3: From the substrate of step 1: AMP <=> Adenosine. AMP + H2O <=> Adenosine + Orthophosphate (R00183, EC 3.1.3.5). Catalysed by 5'-nucleotidase: MT1_0240; 5'/3'-nucleotidase: MT1_1622, MT1_3311.
Step 4: Adenosine <=> Inosine. Adenosine + H2O <=> Inosine + Ammonia (R01560, EC 3.5.4.4). Catalysed by purine-nucleoside/S-methyl-5'-thioadenosine phosphorylase / adenosine deaminase: MT1_1131.
Step 5: Inosine <=> Hypoxanthine. Inosine + Orthophosphate <=> Hypoxanthine + alpha-D-Ribose 1-phosphate (R01863, EC 2.4.2.1). Catalysed by purine-nucleoside/S-methyl-5'-thioadenosine phosphorylase / adenosine deaminase: MT1_1131; purine/pyrimidine-nucleoside phosphorylase: MT1_2737.
Step 6: Hypoxanthine <=> Xanthine. Hypoxanthine + NAD+ + H2O <=> Xanthine + NADH + H+ (R01768, EC 1.17.1.4). Catalysed by xanthine dehydrogenase YagR molybdenum-binding subunit: MT1_4044; xanthine dehydrogenase YagS FAD-binding subunit: MT1_4045; xanthine dehydrogenase small subunit: MT1_1448; xanthine dehydrogenase large subunit: MT1_1447; xanthine dehydrogenase YagT iron-sulfur-binding subunit: MT1_4046.
Step 7: Xanthine <=> Urate. Xanthine + NAD+ + H2O <=> Urate + NADH + H+ (R02103, EC 1.17.1.4). Catalysed by xanthine dehydrogenase YagR molybdenum-binding subunit: MT1_4044; xanthine dehydrogenase YagS FAD-binding subunit: MT1_4045; xanthine dehydrogenase small subunit: MT1_1448; xanthine dehydrogenase large subunit: MT1_1447; xanthine dehydrogenase YagT iron-sulfur-binding subunit: MT1_4046.

[Guanine ribonucleotide biosynthesis, IMP => GDP,GTP (module M00050, complete in this genome)]
Step 1: IMP <=> Xanthosine 5'-phosphate. IMP + NAD+ + H2O <=> Xanthosine 5'-phosphate + NADH + H+ (R01130, EC 1.1.1.205). Catalysed by IMP dehydrogenase: MT1_1593.
Step 2: Xanthosine 5'-phosphate <=> GMP. ATP + Xanthosine 5'-phosphate + Ammonia <=> AMP + Diphosphate + GMP (R01230, EC 6.3.5.2). Catalysed by GMP synthase (glutamine-hydrolysing): MT1_1594, MT1_2275. Alternatively: ATP + Xanthosine 5'-phosphate + L-Glutamine + H2O <=> AMP + Diphosphate + GMP + L-Glutamate (R01231, EC 6.3.5.2). Catalysed by GMP synthase (glutamine-hydrolysing): MT1_1594, MT1_2275.
Step 3: GMP <=> GDP. ATP + GMP <=> ADP + GDP (R00332, EC 2.7.4.8). Catalysed by guanylate kinase: MT1_4375.
Step 4: GDP <=> GTP. ATP + GDP <=> ADP + GTP (R00330, EC 2.7.4.6). Catalysed by nucleoside-diphosphate kinase: MT1_1567.

[Pyrimidine ribonucleotide biosynthesis, UMP => UDP/UTP,CDP/CTP (module M00052, complete in this genome)]
Step 1: UMP <=> UDP. ATP + UMP <=> ADP + UDP (R00158, EC 2.7.4.22). Catalysed by uridylate kinase: MT1_3341.
Step 2: UDP <=> UTP. ATP + UDP <=> ADP + UTP (R00156, EC 2.7.4.6). Catalysed by nucleoside-diphosphate kinase: MT1_1567.
Step 3: UTP <=> CTP. ATP + UTP + Ammonia <=> ADP + Orthophosphate + CTP (R00571, EC 6.3.4.2). Catalysed by CTP synthase: MT1_3325. Alternatively: ATP + UTP + L-Glutamine + H2O <=> ADP + Orthophosphate + CTP + L-Glutamate (R00573, EC 6.3.4.2). Catalysed by CTP synthase: MT1_3325.
Step 4: CTP <=> CDP. ATP + CDP <=> ADP + CTP (R00570, EC 2.7.4.6). Catalysed by nucleoside-diphosphate kinase: MT1_1567.

[Ectoine biosynthesis, aspartate => ectoine (module M00033, complete in this genome)]
Step 1: L-Aspartate <=> 4-Phospho-L-aspartate. Reaction R00480 (MT1_0078, MT1_1891), as in step 1 of module M00016.
Step 2: 4-Phospho-L-aspartate <=> L-Aspartate 4-semialdehyde. Reaction R02291 (MT1_1932), as in step 2 of module M00016.
Step 3: L-Aspartate 4-semialdehyde <=> L-2,4-Diaminobutanoate. L-Glutamate + L-Aspartate 4-semialdehyde <=> 2-Oxoglutarate + L-2,4-Diaminobutanoate (R06977, EC 2.6.1.76). Catalysed by diaminobutyrate-2-oxoglutarate transaminase: MT1_0075.
Step 4: L-2,4-Diaminobutanoate <=> N(gamma)-Acetyldiaminobutyrate. L-2,4-Diaminobutanoate + Acetyl-CoA <=> N(gamma)-Acetyldiaminobutyrate + CoA (R06978, EC 2.3.1.178). Catalysed by L-2,4-diaminobutyric acid acetyltransferase: MT1_0074.
Step 5: N(gamma)-Acetyldiaminobutyrate <=> Ectoine. N(gamma)-Acetyldiaminobutyrate <=> H2O + Ectoine (R06979, EC 4.2.1.108). Catalysed by L-ectoine synthase: MT1_0076.

[Tyrosine degradation, tyrosine => homogentisate (module M00044, complete in this genome)]
Step 1: L-Tyrosine <=> 3-(4-Hydroxyphenyl)pyruvate. L-Tyrosine + 2-Oxoglutarate <=> 3-(4-Hydroxyphenyl)pyruvate + L-Glutamate (R00734, EC 2.6.1.1, 2.6.1.57, 2.6.1.9). Catalysed by aspartate aminotransferase: MT1_3938; histidinol-phosphate aminotransferase: MT1_1267, MT1_2695; aromatic-amino-acid transaminase: MT1_3104.
Step 2: 3-(4-Hydroxyphenyl)pyruvate <=> Homogentisate. 3-(4-Hydroxyphenyl)pyruvate + Oxygen <=> Homogentisate + CO2 (R02521, EC 1.13.11.27). Catalysed by 4-hydroxyphenylpyruvate dioxygenase: MT1_2196.
Step 3: Homogentisate <=> 4-Maleylacetoacetate. Homogentisate + Oxygen <=> 4-Maleylacetoacetate (R02519, EC 1.13.11.5). Catalysed by homogentisate 1,2-dioxygenase: MT1_2211.
Step 4: 4-Maleylacetoacetate <=> 4-Fumarylacetoacetate (R03181, EC 5.2.1.2). Catalysed by maleylacetoacetate isomerase: MT1_3943.
Step 5: 4-Fumarylacetoacetate <=> Acetoacetate + Fumarate. Acetoacetate + Fumarate <=> 4-Fumarylacetoacetate + H2O (R01364, EC 3.7.1.2). Catalysed by fumarylacetoacetase: MT1_2212.

[NAD biosynthesis, aspartate => quinolinate => NAD (module M00115, complete in this genome)]
Step 1: L-Aspartate <=> Iminoaspartate. L-Aspartate + Oxygen <=> Iminoaspartate + Hydrogen peroxide (R00481, EC 1.4.3.16). Catalysed by L-aspartate oxidase: MT1_3524.
Step 2: Iminoaspartate <=> Quinolinate. Quinolinate + 2 H2O + Orthophosphate <=> Iminoaspartate + Glycerone phosphate (R04292, EC 2.5.1.72). Catalysed by quinolinate synthase: MT1_3171.
Step 3: Quinolinate <=> Nicotinate D-ribonucleotide. Nicotinate D-ribonucleotide + Diphosphate + CO2 <=> Quinolinate + 5-Phospho-alpha-D-ribose 1-diphosphate (R03348, EC 2.4.2.19). Catalysed by nicotinate-nucleotide pyrophosphorylase (carboxylating): MT1_1135.
Step 4: Nicotinate D-ribonucleotide <=> Deamino-NAD+. ATP + Nicotinate D-ribonucleotide <=> Diphosphate + Deamino-NAD+ (R03005, EC 2.7.7.18). Catalysed by nicotinate-nucleotide adenylyltransferase: MT1_0944.
Step 5: Deamino-NAD+ <=> NAD+. ATP + Deamino-NAD+ + Ammonia <=> AMP + Diphosphate + NAD+ (R00189, EC 6.3.1.5). Catalysed by NAD+ synthase: MT1_2655.

[Pantothenate biosynthesis, valine/L-aspartate => pantothenate (module M00119, complete in this genome)]
Step 1: L-Valine <=> 3-Methyl-2-oxobutanoic acid. Reaction R01214 (MT1_0886), as in step 5 of module M00019.
Step 2: 3-Methyl-2-oxobutanoic acid <=> 2-Dehydropantoate. 5,10-Methylenetetrahydrofolate + 3-Methyl-2-oxobutanoic acid + H2O <=> Tetrahydrofolate + 2-Dehydropantoate (R01226, EC 2.1.2.11). Catalysed by 3-methyl-2-oxobutanoate hydroxymethyltransferase: MT1_3675.
Step 3: 2-Dehydropantoate <=> (R)-Pantoate. (R)-Pantoate + NADP+ <=> 2-Dehydropantoate + NADPH + H+ (R02472, EC 1.1.1.169). Catalysed by 2-dehydropantoate 2-reductase: MT1_1406, MT1_2068.
Step 4: New starting compound: L-Aspartate <=> beta-Alanine. L-Aspartate <=> beta-Alanine + CO2 (R00489, EC 4.1.1.11). Catalysed by aspartate 1-decarboxylase: MT1_3677.
Step 5: (R)-Pantoate + beta-Alanine <=> Pantothenate. ATP + (R)-Pantoate + beta-Alanine <=> AMP + Diphosphate + Pantothenate (R02473, EC 6.3.2.1). Catalysed by pantoate--beta-alanine ligase: MT1_3676.

[Pentose phosphate pathway, non-oxidative phase, fructose-6P => ribose-5P (module M00007, complete in this genome)]
Step 1: D-Fructose 6-phosphate + D-Glyceraldehyde 3-phosphate <=> D-Erythrose 4-phosphate + D-Xylulose 5-phosphate (R01067, EC 2.2.1.1). Catalysed by transketolase: MT1_0796.
Step 2: D-Erythrose 4-phosphate + D-Fructose 6-phosphate <=> Sedoheptulose 7-phosphate + D-Glyceraldehyde 3-phosphate. Sedoheptulose 7-phosphate + D-Glyceraldehyde 3-phosphate <=> D-Erythrose 4-phosphate + D-Fructose 6-phosphate (R08575, EC 2.2.1.2). Catalysed by transaldolase: MT1_2837.
Step 3: Sedoheptulose 7-phosphate + D-Glyceraldehyde 3-phosphate <=> D-Ribose 5-phosphate + D-Xylulose 5-phosphate (R01641, EC 2.2.1.1). Catalysed by transketolase: MT1_0796.
Step 4: D-Xylulose 5-phosphate <=> D-Ribulose 5-phosphate. D-Ribulose 5-phosphate <=> D-Xylulose 5-phosphate (R01529, EC 5.1.3.1). Catalysed by ribulose-phosphate 3-epimerase: MT1_4167.
Step 5: D-Ribulose 5-phosphate <=> D-Ribose 5-phosphate. D-Ribose 5-phosphate <=> D-Ribulose 5-phosphate (R01056, EC 5.3.1.6). Catalysed by ribose 5-phosphate isomerase A: MT1_4428.

[Coenzyme A biosynthesis, pantothenate => CoA (module M00120, complete in this genome)]
Step 1: Pantothenate <=> D-4'-Phosphopantothenate. ATP + Pantothenate <=> ADP + D-4'-Phosphopantothenate (R03018, EC 2.7.1.33). Catalysed by type III pantothenate kinase: MT1_4144.
Step 2: D-4'-Phosphopantothenate <=> (R)-4'-Phosphopantothenoyl-L-cysteine. CTP + D-4'-Phosphopantothenate + L-Cysteine <=> CMP + Diphosphate + (R)-4'-Phosphopantothenoyl-L-cysteine (R04231, EC 6.3.2.5). Catalysed by phosphopantothenoylcysteine decarboxylase / phosphopantothenate---cysteine ligase: MT1_4365.
Step 3: (R)-4'-Phosphopantothenoyl-L-cysteine <=> Pantetheine 4'-phosphate. (R)-4'-Phosphopantothenoyl-L-cysteine <=> Pantetheine 4'-phosphate + CO2 (R03269, EC 4.1.1.36). Catalysed by phosphopantothenoylcysteine decarboxylase / phosphopantothenate---cysteine ligase: MT1_4365.
Step 4: Pantetheine 4'-phosphate <=> Dephospho-CoA. ATP + Pantetheine 4'-phosphate <=> Diphosphate + Dephospho-CoA (R03035, EC 2.7.7.3). Catalysed by pantetheine-phosphate adenylyltransferase: MT1_0711.
Step 5: Dephospho-CoA <=> CoA. ATP + Dephospho-CoA <=> ADP + CoA (R00130, EC 2.7.1.24). Catalysed by dephospho-CoA kinase: MT1_1280.

[Biotin biosynthesis, pimeloyl-ACP/CoA => biotin (module M00123, complete in this genome)]
Step 1: Pimeloyl-[acyl-carrier protein] <=> 8-Amino-7-oxononanoate. Pimeloyl-[acyl-carrier protein] + L-Alanine <=> 8-Amino-7-oxononanoate + Acyl-carrier protein + CO2 (R10124, EC 2.3.1.47). Catalysed by 8-amino-7-oxononanoate synthase: MT1_0871.
Step 2: New starting compound: Pimeloyl-CoA <=> 8-Amino-7-oxononanoate. Pimeloyl-CoA + L-Alanine <=> 8-Amino-7-oxononanoate + CoA + CO2 (R03210, EC 2.3.1.47). Catalysed by 8-amino-7-oxononanoate synthase: MT1_0871.
Step 3: 8-Amino-7-oxononanoate <=> 7,8-Diaminononanoate. S-Adenosyl-L-methionine + 8-Amino-7-oxononanoate <=> S-Adenosyl-4-methylthio-2-oxobutanoate + 7,8-Diaminononanoate (R03231, EC 2.6.1.62). Catalysed by adenosylmethionine---8-amino-7-oxononanoate aminotransferase: MT1_0774.
Step 4: 7,8-Diaminononanoate <=> Dethiobiotin. ATP + 7,8-Diaminononanoate + CO2 <=> ADP + Orthophosphate + Dethiobiotin (R03182, EC 6.3.3.3). Catalysed by dethiobiotin synthetase: MT1_0874.
Step 5: Dethiobiotin <=> Biotin. Dethiobiotin + Sulfur donor + 2 S-Adenosyl-L-methionine + 2 e- + 2 H+ <=> Biotin + 2 L-Methionine + 2 5'-Deoxyadenosine (R01078, EC 2.8.1.6). Catalysed by biotin synthase: MT1_0870.

[Galactonate degradation, De Ley-Doudoroff pathway, galactonate => glycerate-3P (module M00552, complete in this genome)]
Step 1: D-Galactonate <=> 2-Dehydro-3-deoxy-D-galactonate. D-Galactonate <=> 2-Dehydro-3-deoxy-D-galactonate + H2O (R03033, EC 4.2.1.6). Catalysed by galactonate dehydratase: MT1_1096.
Step 2: 2-Dehydro-3-deoxy-D-galactonate <=> 2-Dehydro-3-deoxy-6-phospho-D-galactonate. ATP + 2-Dehydro-3-deoxy-D-galactonate <=> ADP + 2-Dehydro-3-deoxy-6-phospho-D-galactonate (R03387, EC 2.7.1.58). Catalysed by 2-dehydro-3-deoxygalactonokinase: MT1_1094.
Step 3: 2-Dehydro-3-deoxy-6-phospho-D-galactonate <=> D-Glyceraldehyde 3-phosphate. 2-Dehydro-3-deoxy-6-phospho-D-galactonate <=> Pyruvate + D-Glyceraldehyde 3-phosphate (R01064, EC 4.1.2.21). Catalysed by 2-dehydro-3-deoxyphosphogalactonate aldolase: MT1_1095.
Step 4: D-Glyceraldehyde 3-phosphate <=> 3-Phospho-D-glyceroyl phosphate. Reaction R01061 (MT1_2765, MT1_3268, MT1_4345), as in step 6 of module M00001.
Step 5: 3-Phospho-D-glyceroyl phosphate <=> 3-Phospho-D-glycerate. Reaction R01512 (MT1_0798), as in step 7 of module M00001.

[Molybdenum cofactor biosynthesis, GTP => molybdenum cofactor (module M00880, complete in this genome)]
Step 1: GTP <=> (8S)-3',8-Cyclo-7,8-dihydroguanosine 5'-triphosphate. GTP + S-Adenosyl-L-methionine + Reduced acceptor <=> (8S)-3',8-Cyclo-7,8-dihydroguanosine 5'-triphosphate + 5'-Deoxyadenosine + L-Methionine + Acceptor (R09394, EC 4.1.99.22). Catalysed by GTP 3',8-cyclase: MT1_4071.
Step 2: (8S)-3',8-Cyclo-7,8-dihydroguanosine 5'-triphosphate <=> Precursor Z. (8S)-3',8-Cyclo-7,8-dihydroguanosine 5'-triphosphate + H2O <=> Precursor Z + Diphosphate (R11372, EC 4.6.1.17). Catalysed by cyclic pyranopterin monophosphate synthase: MT1_3577.
Step 3: Precursor Z <=> Molybdopterin. Precursor Z + 2 Thiocarboxy-[sulfur-carrier protein] <=> Molybdopterin + 2 Sulfur-carrier protein (R09395, EC 2.8.1.12). Catalysed by molybdopterin synthase catalytic subunit: MT1_3575.
